Histidine metabolism in Latilactobacillus sakei
Subsystem of Lactobacillus sakei strain RI-516 (Tjmoutinho/Lactobacillus), a genome-scale metabolic model of Latilactobacillus sakei. It holds 3 reactions and 3 genes.
The model file names no subsystems; reactions are grouped by the subsystem or pathway that their identifiers have in BiGG, VMH, KEGG or MetaCyc, so a group may be only a fragment of its pathway.

- H2O + N-Formyl-L-aspartate <-> L-Aspartate + Formate in the cytosol. N-Formyl-L-aspartate amidohydrolase (EC 3.5.1.15, 3.5.1.8), encoded by 1599__SBML_DOTCSBML_DOT__peg_._72.
- L-Glutamate + Formamide -> H2O + N-Formimino-L-glutamate in the cytosol. N-Formimino-L-glutamate formiminohydrolase (EC 3.5.3.8), encoded by 1599__SBML_DOTCSBML_DOT__peg_._887.
- L-Glutamate + 5-Formiminotetrahydrofolate <-> Tetrahydrofolate + N-Formimino-L-glutamate in the cytosol. 5-Formiminotetrahydrofolate:L-glutamate N-formiminotransferase (EC 2.1.2.5), encoded by 1599__SBML_DOTCSBML_DOT__peg_._862.